A KEGG organism pathway
Organism: Sphingobium sp. EP60837 (Prokaryotes > Bacteria > Alphaproteobacteria > Sphingobium)
Projected from a reference pathway through KEGG orthologs, so not all of it need apply to this organism.

Reaction sequence 1
(1) Nitrate => Nitrite. Nitrite + Acceptor + H2O <=> Nitrate + Reduced acceptor (R00798, EC 1.7.99.-). Catalysed by assimilatory nitrate reductase catalytic subunit: nasA (EP837_00889), EP837_00978.
(2) Nitrite => Ammonia. Ammonia + 3 NAD+ + 2 H2O <=> Nitrite + 3 NADH + 3 H+ (R00787, EC 1.7.1.4). Catalysed by nitrite reductase [NAD(P)H] small subunit: nirD (EP837_00979); nitrite reductase [NAD(P)H] large subunit: nirB (EP837_00980). Alternatively: Ammonia + 3 NADP+ + 2 H2O <=> Nitrite + 3 NADPH + 3 H+ (R00789, EC 1.7.1.4). Catalysed by nitrite reductase [NAD(P)H] small subunit: nirD; nitrite reductase [NAD(P)H] large subunit: nirB.

The pathway described above: Nitrogen cycle - Sphingobium sp. EP60837
KEGG pathway sphb01310
Class: Pathway map

Modules complete in this genome
  Assimilatory nitrate reduction, nitrate => ammonia (M00531)
